# Pinene, camphor and geraniol degradation - Bacillus subtilis PY79
KEGG pathway bsp00907
Organism: Bacillus subtilis PY79 (Prokaryotes > Bacteria > Bacilli > Bacillus)
The steps and any description are KEGG's general ones. This genome's genes are matched to them by orthology.
Only part of this genome's gene assignments is listed here.
Class: Metabolism > Metabolism of terpenoids and polyketides

[Reactions]
* 3-Hydroxy-3-(4-methylpent-3-en-1-yl)glutaryl-CoA => 7-Methyl-3-oxo-6-octenoyl-CoA. 3-Hydroxy-3-(4-methylpent-3-en-1-yl)glutaryl-CoA <=> 7-Methyl-3-oxo-6-octenoyl-CoA + Acetate (R08090, EC 4.1.3.4). Catalysed by hydroxymethylglutaryl-CoA lyase: U712_09600.
* 7-Methyl-3-oxo-6-octenoyl-CoA => 5-Methylhex-4-enoyl-CoA. 7-Methyl-3-oxo-6-octenoyl-CoA + CoA <=> 5-Methylhex-4-enoyl-CoA + Acetyl-CoA (R08091, EC 2.3.1.16). Catalysed by acetyl-CoA acyltransferase: U712_16400.
* 5-Methyl-3-oxo-4-hexenoyl-CoA => 3-Methylcrotonyl-CoA. 5-Methyl-3-oxo-4-hexenoyl-CoA + CoA <=> 3-Methylcrotonyl-CoA + Acetyl-CoA (R08095, EC 2.3.1.16). Catalysed by acetyl-CoA acyltransferase: U712_16400.
